Path2Models BMID000000142067: Valine, leucine and isoleucine degradation
Organism: Thermococcus sp. CL1
5 reactions and 17 genes.
The model assigns no subsystems; reactions are grouped by the KEGG pathway of their KEGG reaction, so a group may be only a fragment of its pathway. Arrows are two-way because the pipeline did not curate directions.

- H(+) + CoA + (3S)-3-hydroxy-3-methylglutaryl-CoA(5-) ⇌ acetoacetyl-CoA(4-) + H2O + acetyl-CoA(4-) in the intracellular. acetyl-CoA:acetoacetyl-CoA C-acetyltransferase (thioester-hydrolysing, carboxymethyl-forming) (EC 2.3.3.10, 4.1.3.5), encoded by CL1_RS07285 [CL1_1403].
- CoA + acetoacetyl-CoA(4-) ⇌ 2 acetyl-CoA(4-) in the intracellular. Acetyl-CoA:acetyl-CoA C-acetyltransferase (EC 2.3.1.16, 2.3.1.9), encoded by CL1_RS07290 [CL1_1404].
- succinyl-CoA(5-) ⇌ (R)-methylmalonyl-CoA(5-) in the intracellular. (R)-Methylmalonyl-CoA CoA-carbonylmutase (EC 5.4.99.2), encoded by CL1_RS08130 [CL1_1571] or CL1_RS08320 [CL1_1609].
- (R)-methylmalonyl-CoA(5-) ⇌ (S)-methylmalonyl-CoA(5-) in the intracellular. Methylmalonyl-CoA epimerase (EC 5.1.99.1), encoded by mce [CL1_1611].
- H(+) + NADH(2-) + Enzyme N6-(lipoyl)lysine ⇌ dihydrolipoylprotein + NAD(+) in the intracellular. enzyme N6-(dihydrolipoyl)lysine:NAD+ oxidoreductase (EC 1.8.1.4), encoded by CL1_RS00030 [CL1_0007] or CL1_RS00035 [CL1_0008] or CL1_RS00040 [CL1_0009] or CL1_RS00045 [CL1_0010] or CL1_RS00050 [CL1_0011] or CL1_RS00055 [CL1_0012] or CL1_RS00060 [CL1_0013] or porB [CL1_1243] or porA [CL1_1244] or porD [CL1_1245] or CL1_RS06450 [CL1_1246] or porA [CL1_1247] or CL1_RS06465 [CL1_1249].

Genes: CL1_RS07290, CL1_RS07285, CL1_RS08130, CL1_RS08320, mce, CL1_RS00030, CL1_RS00035, CL1_RS00040, CL1_RS00045, CL1_RS00050, CL1_RS00055, CL1_RS00060, porB, porA, porD, CL1_RS06450, CL1_RS06465